One subsystem of SRR9219846.asm1 (Gibbons-Lab/2021_microbiome_course_data), a genome-scale metabolic model of an organism or community that the file does not name: 3 reactions and 4 genes.
The model file names no subsystems; reactions are grouped by the subsystem or pathway that their identifiers have in BiGG, VMH, KEGG or MetaCyc, so a group may be only a fragment of its pathway.

1. D Galactosamine transport via PEPPyr  periplasm
   D Galactosamine C6H13NO5 [periplasm] + Phosphoenolpyruvate [cytosol] -> D Galactosamine 6 phosphate C6H14NO8P [cytosol] + Pyruvate [cytosol]
   Genes: k141_219_38 and k141_279_77 and k141_279_78

2. N Acetyl D Galactosamine 6 phosphate isomerase, EC 5.3.1.-
   D Galactosamine 6 phosphate C6H14NO8P + H2O -> Ammonium + D-Tagatose 6-phosphate  (cytosol)
   Genes: k141_279_76

3. Raffinose hydrolase, EC 3.2.1.26
   H2O + Raffinose -> D-Fructose + Melibiose  (periplasm)

Genes: k141_279_76, k141_219_38, k141_279_77, k141_279_78

Subsystem: Alternate Carbon source